Phospholipid Biosynthesis CL(15:0/16:1(9Z)/18:0/23:1(9Z)) (PW761025)

Organism: Escherichia coli
Category: Metabolic

Summary
Phospholipids are membrane components in E. coli. The major phospholipids of E. coli are phosphatidylethanolamine, phosphatidylglycerol and cardiolipin. All phospholipids contain sn-glycerol-3-phosphate esterified with fatty acids at the sn-1 and sn-2 positions. The reaction starts from a glycerone phosphate (dihydroxyacetone phosphate) produced in glycolysis. The glycerone phosphate is transformed to a sn-glycerol 3-phosphate (glycerol 3 phosphate) by NADPH driven glycerol-3-phosphate dehydrogenase. Sn-glycerol 3-phosphate is transformed to a 1-acyl-sn-glycerol 3-phosphate(1-oleyl-2-lyso-phosphatidate , 1-palmitoylglycerol 3-phosphate , 1-stearoyl-sn-glycerol 3-phosphate). This can be achieve by a sn-glycerol-3-phosphate 1-0-acyltransferase that interacts either with a long-chain acyl-CoA or with an acyl-[acp]. The 1-acyl-sn-glycerol 3-phosphate is transformed into a 1,2-diacyl-sn-glycerol 3-phosphate through a 1-acylglycerol-3-phosphate O-acyltransferase. This compound is then converted into a CPD-diacylglycerol through a CTP (phosphatidate cytididyltransferase. CPD-diacylglycerol can be transformed either to a L-1-phosphatidylserine or a L-1-phosphatidylglycerol-phosphate through a phosphatidylserine synthase or a phosphatidylglycerophosphate synthase respectively. The L-1-phosphatidylserine transforms into L-1-phosphatidylethanolamine through a phosphatidylserine decarboxylase, o the other hand L-1-phosphatidylglycerol-phosphate gets transformed into a L-1-phosphatidyl-glycerol through a phosphatidylglycerophosphatase. These 2 products combines produce a cardiolipin and a ethanolamine. The L-1 phosphatidyl-glycerol can also interact with cardiolipin synthase resulting in a glycerol and a cardiolipin.

References
PMID 26443744